One subsystem of P1_A7 (Mvgnu/glyclact), a genome-scale metabolic model of an organism or community that the file does not name: 4 reactions and 1 gene.
The model file names no subsystems; reactions are grouped by the subsystem or pathway that their identifiers have in BiGG, VMH, KEGG or MetaCyc, so a group may be only a fragment of its pathway.

- Cadmium [cytosol] + H+ [periplasm] → Cadmium [extracellular space] + H+ [cytosol]. Cadmium  Cd2  transport out via proton antiport  cytosolexternal, encoded by KGOJKEHJ_03273.
- Cadmium [periplasm] + H+ [periplasm] → Cadmium [extracellular space] + H+ [cytosol]. Cadmium  Cd2  transport out via proton antiport  periplasmexternal, encoded by KGOJKEHJ_03273.
- H+ [periplasm] + Zinc [cytosol] → H+ [cytosol] + Zinc [extracellular space]. Zinc  Zn2  transport out via proton antiport  cytosolexternal, encoded by KGOJKEHJ_03273.
- H+ [periplasm] + Zinc [periplasm] → H+ [cytosol] + Zinc [extracellular space]. Zinc  Zn2  transport out via proton antiport  periplasmexternal, encoded by KGOJKEHJ_03273.

Subsystem: Heavy Metal Tolerance